1496.5989.PATRIC.KEGGprot.bhi (csbl/cdifficile_diet_interactions): Glycerophospholipid metabolism
Organism: an organism or community that the file does not name
14 reactions and 21 genes.
The model file names no subsystems; reactions are grouped by the subsystem or pathway that their identifiers have in BiGG, VMH, KEGG or MetaCyc, so a group may be only a fragment of its pathway.
Identifiers like mana:MAMMFC1_04217 are KEGG genes, often of other species, which seem to stand in for this genome's matching genes.

- Glycerophosphoethanolamine + H2O -> Glycerol-3-phosphate + H+ + Aminoethanol in the cytosol. Glycerophosphodiester phosphodiesterase (Glycerophosphoethanolamine) (EC 3.1.4.2, 3.1.4.46), encoded by mana:MAMMFC1_04217 or bcf:bcf_13095 or cdf:CD630_16660 or cdf:CD630_14020.
- CDP-diacylglycerol + Glycerol-3-phosphate <-> Phosphatidylglycerophosphate + CMP + H+ in the cytosol. CDPdiacylglycerol:sn-glycerol-3-phosphate 3-phosphatidyltransferase (EC 2.7.8.5), encoded by hru:Halru_2656 or cdf:CD630_13270.
- H2O + Phosphatidylglycerophosphate <-> Phosphate + Phosphatidylglycerol in the cytosol. Phosphatidylglycerophosphate phosphohydrolase (EC 3.1.3.27), encoded by pib:BBD41_25135.
- 2 Phosphatidylglycerol <-> Glycerol + Cardiolipin in the cytosol. cardiolipin synthase (EC 2.7.8.-), encoded by cdf:CD630_01920 or xph:XppCFBP6546_13635 or anr:Ana3638_18280 or caba:SBC2_45820 or cdf:CD630_34040.
- CDP-diacylglycerol + Phosphatidylglycerol <-> Cardiolipin + CMP + H+ in the cytosol. Cdp-Diacylglycerol:Phosphatidylglycerol 3-Phosphatidyltransferase (EC 2.7.8.-), encoded by cdc:CD196_0441.
- NAD + Glycerol-3-phosphate <-> NADH + H+ + Glycerone-phosphate in the cytosol. 1.1.1.8-RXN (EC 1.1.1.94), encoded by pdc:CDIF630_02884.
- NADP + Glycerol-3-phosphate <-> NADPH + H+ + Glycerone-phosphate in the cytosol. Glycerol-3-Phosphate Dehydrogenase (Nad(P)+)-(Nadp) (EC 1.1.1.94), encoded by pdc:CDIF630_02884.
- CTP + Glycerol-3-phosphate <-> CDPglycerol + PPi in the cytosol. CTP:sn-glycerol-3-phosphate cytidylyltransferase (EC 2.7.7.39), no gene assigned.
- Aminoethanol -> NH3 + Acetaldehyde in the cytosol. Ethanolamine Ammonia-Lyase (Acetaldehyde-Forming) (EC 4.3.1.7), encoded by cdc:CD196_1787 or cdf:CD630_19130 or cdf:CD630_19140.
- H2O + Phosphatidylethanolamine <-> H+ + Aminoethanol + 1,2-diacyl-sn-glycerol 3-phosphate in the cytosol. Phosphatidylethanolamine phosphatidohydrolase (EC 3.1.4.4), encoded by dex:HWD60_04795.
- Lecithin + H2O <-> H+ + Choline + 1,2-diacyl-sn-glycerol 3-phosphate in the cytosol. Phosphatidylcholine phosphatidohydrolase (EC 3.1.4.4), encoded by dex:HWD60_04795.
- CTP + 1,2-diacyl-sn-glycerol 3-phosphate <-> PPi + CDP-diacylglycerol in the cytosol. CTP:phosphatidate cytidyltransferase (EC 2.7.7.41), encoded by cdf:CD630_21350.
- Glycerophosphocholine + H2O -> Choline + H+ + Glycerol-3-phosphate in the cytosol. Sn-Glycero-3-Phosphocholine Glycerophosphohydrolase (EC 3.1.4.2, 3.1.4.46), encoded by mana:MAMMFC1_04217 or bcf:bcf_13095 or cdf:CD630_16660 or cdf:CD630_14020.
- ps_BS + H+ <-> Phosphatidylethanolamine + CO2 in the cytosol. Phsophatidyl-L-serine carboxy-lyase (EC 4.1.1.65), encoded by lbj:LBJ_1632 or lbl:LBL_1850.